Path2Models BMID000000141076: Butanoate metabolism
Organism: Thermodesulfatator indicus (strain DSM 15286 / JCM 11887 / CIR29812)
5 reactions and 9 genes.
The model assigns no subsystems; reactions are grouped by the KEGG pathway of their KEGG reaction, so a group may be only a fragment of its pathway. Arrows are two-way because the pipeline did not curate directions.

1. butanal:NADP+ oxidoreductase (CoA-acylating), EC 1.2.1.10, 1.2.1.57
   H(+) + butanoyl-CoA + NADPH <-> butanal + CoA + NADP(+)  (intracellular)

2. R03545, EC 1.1.1.-
   H(+) + butanal + NADPH <-> butan-1-ol + NADP(+)  (intracellular)

3. pyruvate:ferredoxin 2-oxidoreductase (CoA-acetylating), EC 1.2.7.-, 1.2.7.1
   H(+) + CO(2) + reduced ferredoxin + acetyl-CoA(4-) <-> CoA + oxidized ferredoxin + pyruvate  (intracellular)
   Genes: Thein_1418 or Thein_1419 or Thein_1420 or Thein_1421 or MetaCyc_GI6G_1452_MONOMER or MetaCyc_GI6G_1453_MONOMER

4. pyruvate:pyruvate acetaldehydetransferase (decarboxylating), EC 2.2.1.6, 4.1.3.18
   H(+) + 2 pyruvate <-> CO(2) + 2-acetyllactate  (intracellular)
   Genes: Thein_1918 or Thein_1919 or MetaCyc_GI6G_1973_MONOMER

5. Acetyl-CoA:formate C-acetyltransferase, EC 1.97.1.4, 2.3.1.54
   CoA + pyruvate <-> acetyl-CoA(4-) + formate  (intracellular)
   Genes: Thein_1418 or Thein_1419 or Thein_1420 or Thein_1421

Genes: Thein_1418, Thein_1419, Thein_1420, Thein_1421, MetaCyc_GI6G_1452_MONOMER, MetaCyc_GI6G_1453_MONOMER, Thein_1918, Thein_1919, MetaCyc_GI6G_1973_MONOMER